One subsystem of blankName (saracardoso/Metabolic_Models), a genome-scale metabolic model of Homo sapiens: 21 reactions and 45 genes.

1. MAR00153, EC 6.2.1.17, 6.2.1.1, 3.1.2.2
   ATP + CoA + propanoate → AMP + PPi + propanoyl-CoA  (cytosol)
   Genes: ACSS3 or ACSS2 or ACSS1
   Evidence: PMID 11013297, 11013297, 10843999, 11150295, 1924964, 2009071, 7341659
   Rhea 20374, 20373; KEGG R00925; MetaNetX MNXR106753, MNXR95222 Closed in the default model.

2. MAR04331, EC 6.2.1.17, 6.2.1.1
   AMP + H+ + propanoyl-CoA → CoA + propinol adenylate  (cytosol)
   Genes: ACSS3 or ACSS2 or ACSS1
   Evidence: PMID 10843999, 1924964, 2009071, 2884217, 7341659
   KEGG R00926; MetaNetX MNXR105315, MNXR106754 Closed in the default model.

3. MAR08078
   H2O + OAA + propanoyl-CoA → 2-methylcitrate + CoA + H+  (cytosol)
   Rhea 57493, 57492; KEGG R00931; MetaNetX MNXR101417

4. MAR03800, EC 1.2.7.2
   2-oxobutyrate + CoA + NAD+ → CO2 + NADH + propanoyl-CoA  (mitochondria)
   Genes: BCKDHB and DLD and DBT and BCKDHA
   Evidence: PMID 2649080, 283398, 3718468, 9381974
   MetaNetX MNXR102133

5. MAR03212, EC 1.3.99.3
   FAD + propanoyl-CoA → acrylyl-CoA + FADH2  (mitochondria)
   Genes: ACAD10 or ACADM or ACADS or ACAD8 or ACAD9 or ACADSB or ACAD11
   KEGG R00924; MetaNetX MNXR103101 Closed in the default model.

6. MAR03797, EC 6.2.1.17
   AMP + PPi + propanoyl-CoA → ATP + CoA + propanoate  (mitochondria)
   Genes: ACSS3 or ACSS2 or ACSS1
   Evidence: PMID 10843999, 11150295, 1924964, 2009071, 7341659
   Rhea 20376, 20373; KEGG R00925; MetaNetX MNXR106753, MNXR95222 Closed in the default model.

7. MAR04460, EC 6.2.1.1, 6.2.1.17
   ATP + H+ + propanoate → PPi + propinol adenylate  (mitochondria)
   Genes: ACSS3 or ACSS2 or ACSS1
   Evidence: PMID 10843999, 1924964, 2009071, 2884217, 7341659
   KEGG R01354; MetaNetX MNXR105322, MNXR106947 Closed in the default model.

8. Formation of 2-Methyl-3-Oxo-Valeryl Coa, EC 2.3.1.9
   2 propanoyl-CoA ⇌ CoA + 2-Methyl-3-Oxo-Valeryl Coenzyme A  (mitochondria)
   Genes: ACAT1

9. Formation of 2-Methyl-3-Oxo-Valerate
   H2O + 2-Methyl-3-Oxo-Valeryl Coenzyme A → CoA + H+ + 2-Methyl-3-Oxo-Valerate  (mitochondria)

10. MAR04105, EC 4.1.1.9
   H+ + malonyl-CoA → acetyl-CoA + CO2  (cytosol)
   Genes: MLYCD
   Evidence: PMID 101148, 10455107, 15003260, 4180063, 4731972, 5578610, 9869665
   Rhea 18782, 18781; KEGG R00233; MetaNetX MNXR101412

11. MAR04106, EC 4.1.1.9
   H+ + malonyl-CoA → acetyl-CoA + CO2  (mitochondria)
   Genes: MLYCD
   Evidence: PMID 101148, 10455107, 15003260, 4180063, 4731972, 5578610, 9869665
   Rhea 18782, 18781; KEGG R00233; MetaNetX MNXR101412

12. MAR04107, EC 4.1.1.9
   H+ + malonyl-CoA → acetyl-CoA + CO2  (peroxisome)
   Genes: MLYCD
   Evidence: PMID 101148, 10455107, 15003260, 4180063, 4731972, 5578610, 9869665
   Rhea 18782, 18781; KEGG R00233; MetaNetX MNXR101412

13. MAR04459, EC 6.2.1.1, 6.2.1.17
   ATP + H+ + propanoate → PPi + propinol adenylate  (cytosol)
   Genes: ACSS3 or ACSS2 or ACSS1
   Evidence: PMID 10843999, 1924964, 2009071, 2884217, 7341659
   KEGG R01354; MetaNetX MNXR105322, MNXR106947 Closed in the default model.

14. MAR04464, EC 4.1.1.4
   acetoacetate + H+ → acetone + CO2  (mitochondria)
   Evidence: PMID 4076528, 4624981, 963888
   Rhea 19730, 19729; KEGG R01366; MetaNetX MNXR95442

15. MAR04741, EC 3.1.2.4
   3-hydroxypropionyl-CoA + H2O → CoA + H+ + hydracrylate  (mitochondria)
   Genes: HIBCH
   Evidence: PMID 10989434, 8188708, 8824301
   KEGG R03158; MetaNetX MNXR94900

16. MAR04497, EC 1.1.1.59
   hydracrylate + NAD+ → 3-oxopropanoate + H+ + NADH  (mitochondria)
   Genes: DHCR24
   Evidence: PMID 13672942
   KEGG R01608; MetaNetX MNXR94902

17. MAR04282, EC 1.2.1.18, 1.2.1.27
   3-oxopropanoate + CoA + NAD+ → acetyl-CoA + CO2 + NADH  (mitochondria)
   Genes: ALDH6A1
   Evidence: PMID 10989432, 1527093, 2768248, 4285894
   Rhea 22993, 22992; KEGG R00705; MetaNetX MNXR101665

18. MAR09803
   2 H+ + malonyl-CoA + NADPH → H2O + NADP+ + 3-oxopropionyl-CoA  (mitochondria)
   KEGG R00744; MetaNetX MNXR102146 Closed in the default model.

19. MAR09804, EC 1.1.1.-
   3-hydroxypropionyl-CoA + NADP+ → H+ + NADPH + 3-oxopropionyl-CoA  (mitochondria)
   Genes: HSD17B14 or HSD3B7 or DHRS2 or HTATIP2 or RDH10 or MDH1B or RDH12 or CBR4 or CTBP1 or RDH13 or BDH2 or HSD11B1L or SDR9C7 or SDR16C5 or HSD11B2 or SDR42E2 or SDR42E1 or WWOX or AKR1C1 or ADH5 or AKR1B10 or HSD17B11 or AKR1C4 or HSD17B8 or AKR1B15 or RDH14
   KEGG R04919; MetaNetX MNXR100685 Closed in the default model.

20. Acetate Coenzyme A Ligase (ADP-Forming), EC 6.2.1.13
   ATP + CoA + propanoate → ADP + Pi + propanoyl-CoA  (cytosol)
   Genes: ACSS2
   Evidence: PMID 10843999
   Rhea 29844, 29843; MetaNetX MNXR95221

21. Formation of 2-Methyl-3-Hydroxy-Valerate
   H+ + NADH + 2-Methyl-3-Oxo-Valerate ⇌ NAD+ + 2-Methyl-3-Hydroxy-Valerate  (cytosol)

Subsystem: Propanoate metabolism